iVcor (maureencarey/paradigm), a genome-scale metabolic model of an organism or community that the file does not name: subsystems with one or two reactions
The model file names no subsystems; reactions are grouped by the subsystem or pathway that their identifiers have in BiGG, VMH, KEGG or MetaCyc, so a group may be only a fragment of its pathway.

Biomass and maintenance functions
- ATP + H2O => ADP + H+ + Phosphate in the cytoplasm. Nucleoside-triphosphatase (ATP) (EC 3.6.3.3, 3.6.3.38, 3.6.3.28, 3.6.3.21, 3.6.3.32, 3.6.3.34, 3.6.3.31, 3.6.3.20, 3.6.3.47, 3.6.3.41, 3.6.4.3, 3.6.4.7, 3.6.3.51, 3.6.4.1, 3.6.4.11, 3.6.3.6, 3.6.3.26, 3.6.3.7, 3.6.3.4, 3.6.3.49, 3.6.4.6, 3.6.4.9, 3.6.3.11, 3.6.1.3, 3.6.3.22, 3.6.3.5, 3.6.3.29, 3.6.3.18, 3.6.3.42, 3.6.3.17, 3.6.3.44, 3.6.3.19, 3.6.3.2, 3.6.3.25, 3.6.3.14, 3.6.4.8, 3.6.3.43, 3.6.3.30, 3.6.3.23, 3.6.3.8, 3.6.3.37, 3.6.3.15, 3.6.3.48, 3.6.3.36, 3.6.3.12, 3.6.4.4, 3.6.3.27, 3.6.3.24, 3.6.3.52, 3.6.3.1, 3.6.4.5, 3.6.3.54, 3.6.3.39, 3.6.1.8, 3.6.4.13, 3.6.3.10, 3.6.3.16, 3.6.1.15, 3.6.1.5, 3.6.4.2, 3.6.3.33, 3.6.3.50, 3.6.3.35, 3.6.4.12, 3.6.3.9, 3.6.3.40, 3.6.4.10, 3.6.3.53, 3.6.3.46), no gene assigned.
- ATP + H2O => ADP + H+ + Phosphate in the cytoplasm. ATP maintenance requirement (EC 3.6.3.3, 3.6.3.38, 3.6.3.28, 3.6.3.21, 3.6.3.32, 3.6.3.34, 3.6.3.31, 3.6.3.20, 3.6.3.47, 3.6.3.41, 3.6.4.3, 3.6.4.7, 3.6.3.51, 3.6.4.1, 3.6.4.11, 3.6.3.6, 3.6.3.26, 3.6.3.7, 3.6.3.4, 3.6.3.49, 3.6.4.6, 3.6.4.9, 3.6.3.11, 3.6.1.3, 3.6.3.22, 3.6.3.5, 3.6.3.29, 3.6.3.18, 3.6.3.42, 3.6.3.17, 3.6.3.44, 3.6.3.19, 3.6.3.2, 3.6.3.25, 3.6.3.14, 3.6.4.8, 3.6.3.43, 3.6.3.30, 3.6.3.23, 3.6.3.8, 3.6.3.37, 3.6.3.15, 3.6.3.48, 3.6.3.36, 3.6.3.12, 3.6.4.4, 3.6.3.27, 3.6.3.24, 3.6.3.52, 3.6.3.1, 3.6.4.5, 3.6.3.54, 3.6.3.39, 3.6.1.8, 3.6.4.13, 3.6.3.10, 3.6.3.16, 3.6.1.15, 3.6.1.5, 3.6.4.2, 3.6.3.33, 3.6.3.50, 3.6.3.35, 3.6.4.12, 3.6.3.9, 3.6.3.40, 3.6.4.10, 3.6.3.53, 3.6.3.46), encoded by VICG_00227 or VICG_00228 or VICG_00244 or VICG_00732 or VICG_00964 or VICG_01555 or VICG_01864.

Folate Metabolism
- H2O + 5,10-Methenyltetrahydrofolate => 5-Formyltetrahydrofolate + H+ in the cytoplasm. Tetrahydrofolate aminomethyltransferase (EC 2.1.2.10), no gene assigned.

Aminosugars metabolism
- Acetyl-CoA + D-Glucosamine 6-phosphate => N-Acetyl-D-glucosamine 6-phosphate + CoA + H+ in the cytoplasm. N acetylglucosamine 6 phosphate synthase (EC 2.3.1.4), no gene assigned.
- N-Acetyl-D-glucosamine 6-phosphate => N-Acetyl-D-glucosamine 1-phosphate in the cytoplasm. Phosphoacetylglucosamine mutase (EC 5.4.2.3), no gene assigned.

Gluconeogenesis
- H+ + Lipoamide + Pyruvate => S-Acetyldihydrolipoamide + CO2 in the cytoplasm. Pyruvate dehydrogenase (lipoamide) (EC 1.2.4.1), no gene assigned.

Glycerolipid Synthesis
- CTP + H+ + Phosphatidic acid Hp specific => CDP-Diacylglycerol Hp specific + Diphosphate in the cytoplasm. DASYN HP (EC 2.7.7.41), no gene assigned.

ATP-driven transport
- L-Arginine [extracellular] + ATP [cytoplasm] + H2O [cytoplasm] => ADP [cytoplasm] + L-Arginine [cytoplasm] + H+ [cytoplasm] + Phosphate [cytoplasm]. L-arginine transport via ABC system (EC 3.6.3.21), no gene assigned.

Nitrogen metabolism
- H+ + NADH + Nitrate => H2O + NAD+ + Nitrite in the cytoplasm. Nitrate reductase (NADH) (EC 1.7.1.1, 1.7.1.2), no gene assigned.

Lipids
- 0.01 1 2 diacyl sn glycerol 3 phosphate + CTP + H+ => 0.01 CDPdiacylglycerol B subtilis + Diphosphate in the cytoplasm. Phosphatidate cytidylyltransferase, no gene assigned.

Alanine and Aspartate Metabolism
- L-Aspartate + ATP + L-Glutamine + H2O => AMP + L-Asparagine + L-Glutamate + H+ + Diphosphate in the cytoplasm. Asparagine synthase (glutamine-hydrolysing) (EC 6.3.5.4), no gene assigned.
- 2-Oxoglutarate + L-Aspartate <=> L-Glutamate + Oxaloacetate in the cytoplasm. Aspartate transaminase (EC 2.6.1.1), no gene assigned.

ROS Detoxification
- 2 H+ + 2 Superoxide anion => Hydrogen peroxide + O2 in the cytoplasm. Superoxide dismutase (EC 1.15.1.1), no gene assigned.

Cofactor and Prosthetic Group Metabolism
- Hydrogen peroxide + Reduced thioredoxin => 2 H2O + Oxidized thioredoxin in the cytoplasm. Hydrogen peroxide reductase (thioredoxin) (EC 1.11.1.16, 1.11.1.15), no gene assigned.

Pentose and glucuronate interconversions
- L-Arabinose + H+ + NADPH => L Arabinitol + NADP+ in the cytoplasm. Arabinose reductase (EC 1.1.1.2, 1.1.1.21), no gene assigned.
- H2O + UDP-D-glucuronate => D-Glucuronate + H+ + UDP in the cytoplasm. UDP-glucuronate glucuronohydrolase (EC 2.4.1.17), encoded by VICG_01346.

Riboflavin metabolism
- 2 5 diamino 6 ribitylamino 4 3H pyrimidinone 5 phosphate + H2O + H+ => 5-Amino-6-(5'-phosphoribitylamino)uracil + Ammonium in the cytoplasm. 2 5 diamino 6 ribitylamino 4 3H  pyrimidinone 5  phosphate deaminase, no gene assigned.

Xylose Metabolism
- H+ + NADPH + D-Xylose => NADP+ + Xylitol in the cytoplasm. Xylose reductase (EC 1.1.1.21, 1.1.1.307), no gene assigned.

Glycogen and sucrose metabolism
- D-Fructose 6-phosphate + UDPglucose => H+ + Sucrose 6-phosphate + UDP in the cytoplasm. Sucrose phosphate synthase (EC 2.4.1.14), no gene assigned.

Lipid & Cell Wall Metabolism
- 2,3-O-phytanyl-sn-glycero-1-phospho-myo-inositol + UDP-N-acetyl-D-glucosamine => N-Acetyl-D-glucosaminyl archaetidylinositol + H+ + UDP in the cytoplasm. AGAIAGT, no gene assigned.
- CTP + H+ + 0.02 Phosphatidate (Saureus) => 0.02 CDPdiacylglycerol (Saureus) + Diphosphate in the cytoplasm. CDP-Diacylglycerol synthetase (Saureus), no gene assigned.

Amino sugar and nucleotide sugar metabolism
- Beta-D-Fructose 6-phosphate + L-Glutamine => D-Glucosamine 6-phosphate + L-Glutamate in the cytoplasm. L-glutamine:D-fructose-6-phosphate isomerase (deaminating) (EC 2.6.1.16), no gene assigned.

Carbohydrates and related molecules
- L-Arabinose + H+ + NADPH => L Arabinitol + NADP+ in the cytoplasm. Arabinose reductase (EC 1.1.1.2, 1.1.1.21), no gene assigned.

Phosphate and sulfur
- 3 H2O + Hydrogen sulfide + 3 NADP+ => 4 H+ + 3 NADPH + Sulfite in the cytoplasm. Sulfite reductase  NADPH2 (EC 1.8.1.2), no gene assigned.

Complex Alcohol Metabolism
- 2 methylbutyraldehyde + H+ + NADPH => 2 methyl 1 butanol + NADP+ in the cytoplasm. Aldehyde dehydrogenase  2 methylbutanol  NADP (EC 1.1.1.2, 1.1.1.21), no gene assigned.

Methionine Metabolism
- S-Adenosyl-L-methionine + 2 3 Carboxy 3 aminopropyl L histidine => S-Adenosyl-L-homocysteine + 2 3 Carboxy 3 methylammonio propyl L histidine + H+ in the cytoplasm. Diphthine synthase (EC 2.1.1.98), no gene assigned.

Other Amino Acid Metabolism
- Glycylpeptide + Tetradecanoyl-CoA (n-C14:0CoA) => CoA + N Tetradecanoylglycylpeptide in the cytoplasm. Glycylpeptide N tetradecanoyltransferase (EC 2.3.1.97), no gene assigned.
- L-Alanine + Reduced glutathione => Cys Gly + 5 L Glutamyl L alanine in the cytoplasm. G glutamyltransferase (EC 2.3.2.2), no gene assigned.

Phospholipid Metabolism
- H2O + 0.005 Phosphatidylcholine yeast specific => 0.02 Decanoate (n-C10:0) + 0.06 Dodecanoate (n-C12:0) + 0.5 Sn-Glycero-3-phosphocholine + H+ + 0.27 Hexadecanoate (n-C16:0) + 0.17 Hexadecenoate (n-C16:1) + 0.05 Octadecanoate (n-C18:0) + 0.24 Octadecenoate (n-C18:1) + 0.09 Octadecadienoate n C182 + 0.1 Tetradecanoate (n-C14:0) in the cytoplasm. Phospholipase B  phosphatidylcholine   yeast specific, no gene assigned.

Sphingolipid metabolism
- H+ + Palmitoyl-CoA (n-C16:0CoA) + L-Serine => 3 Dehydrosphinganine + CO2 + CoA in the cytoplasm. Serine C palmitoyltransferase (EC 2.3.1.50), no gene assigned.
- 3 Dehydrosphinganine + H+ + NADPH => NADP+ + Sphinganine in the cytoplasm. 3 Dehydrosphinganine reductase (EC 1.1.1.102), encoded by VICG_00786.

Pyrimidine metabolism
- ITP + Uridine => H+ + IDP + UMP in the cytoplasm. Uridine kinase (ITP:Uridine) (EC 2.7.1.48), no gene assigned.

Quinone Biosynthesis
- 4-Hydroxybenzoate + All-trans-Octaprenyl diphosphate (5 repeating units) => 3 Hexaprenyl 4 hydroxybenzoate + Diphosphate in the cytoplasm. HBZOPT6, no gene assigned.
- 2-Octaprenyl-6-hydroxyphenol (5 repeating units) + S-Adenosyl-L-methionine => 2-Octaprenyl-6-methoxyphenol (5 repeating units) + S-Adenosyl-L-homocysteine + H+ in the cytoplasm. OHPHM6n, no gene assigned.

Phenylalanine metabolism
- Hydrogen + O2 + Phenylacetyl-CoA => 1,2-Dihydroxy-1,2-dihydrophenylacetyl-CoA in the cytoplasm. Phenylacetyl-CoA oxygenase/reductase, no gene assigned.

Nitrite metabolism
- Nitrate + Reduced thioredoxin => H2O + Nitrite + Oxidized thioredoxin in the cytoplasm. NTRARz, no gene assigned.

One carbon pool by folate
- Folate + H+ + NADPH => 7,8-Dihydrofolate + NADP+ in the cytoplasm. Folate reductase (EC 1.5.1.3), no gene assigned.
- 7,8-Dihydrofolate + H+ + NADH => NAD+ + 5,6,7,8-Tetrahydrofolate in the cytoplasm. Dihydrofolate reductase (NAD+) (EC 1.5.1.3), no gene assigned.

Arginine and proline metabolism
- H2O + L-Prolinylglycine => Glycine + L-Proline in the cytoplasm. Aminopeptidase (pro-gly), no gene assigned.
- H2O + Ubiquinone 6 + Spermidine => 1 3 Diaminopropane + 4-Aminobutanal + Ubiquinol 6 in the cytoplasm. Deoxyhypusine synthase  cytosolicmitochondrial, no gene assigned.

Anaplerotic Reactions
- H2O + Diphosphate => H+ + 2 Phosphate in the cytoplasm. Inorganic diphosphatase (EC 3.6.1.1), no gene assigned.

Fatty Acid Degradation
- ATP + CoA + Tetradecanoate (n-C14:0) => AMP + Diphosphate + Tetradecanoyl-CoA (n-C14:0CoA) in the cytoplasm. Fatty acid  CoA ligase  tetradecanoate, no gene assigned.

Valine, leucine, and isoleucine metabolism
- 3-Methyl-2-oxobutanoate + H+ + Lipoamide => S-(2-Methylpropanoyl)-dihydrolipoamide + CO2 in the cytoplasm. 3-Methyl-2-oxobutanoate:lipoamide oxidoreductase(decarboxylating and acceptor-2-methylpropanoylating) (EC 1.2.4.4), no gene assigned.

Lipid Metabolism
- (S)-3-Methyl-2-oxopentanoate + H+ + Lipoamide => S-(2-Methylbutanoyl)-dihydrolipoamide + CO2 in the cytoplasm. 3-Methyl-2-oxopentanoate:lipoamide oxidoreductase(decarboxylating and acceptor-2-methylpropanoylating) (EC 1.2.4.4), no gene assigned.

Translation
- 2 H+ + Alpha-D-Ribose 5-phosphate + Uracil => H2O + Pseudouridine 5 phosphate C9H11N2O9P in the cytoplasm. Pseudouridylate synthase, no gene assigned.

Central Metabolism
- FAD + Glycerol 3-phosphate => Dihydroxyacetone phosphate + FADH2 in the cytoplasm. Glycerol-3-phosphate dehydrogenase (FAD) (EC 1.1.5.3, 1.1.99.5), no gene assigned.

N-Glycan biosynthesis
- Dolichol phosphate C15H27O4P + GDP-D-mannose => Dolichyl phosphate D mannose + GDP in the cytoplasm. Dolichyl-phosphate beta-D-mannosyltransferase, no gene assigned.

Alternate Carbon, Butanediol Metabolism
- R Acetoin + CoA + NAD+ => Acetaldehyde + Acetyl-CoA + H+ + NADH in the cytoplasm. Acetoin dehydrogenase, no gene assigned.

Amino acids and related molecules
- Reduced glutathione + H2O => Cys Gly + L-Glutamate in the extracellular. Gamma glutamyltransferase (EC 3.4.19.13), no gene assigned.

Vitamins and Cofactor Biosynthesis
- CoA + H2O => 2 H+ + Pantetheine 4'-phosphate + Adenosine 3',5'-bisphosphate in the cytoplasm. Acyl Carrier Protein Synthase (EC 3.6.1.-), encoded by VICG_00034 or VICG_00035 or VICG_00050 or VICG_00513 or VICG_01148.

Peptidoglycan Metabolism
- Undecaprenyl-diphospho-N-acetylmuramoyl-L-alanyl-gamma-D-glutamyl-L-lysyl-D-alanyl-D-alanine + UDP-N-acetyl-D-glucosamine => H+ + Undecaprenyl-diphospho-N-acetylmuramoyl-(N-acetylglucosamine)-L-alanyl-gamma-D-glutamyl-L-lysyl-D-alanyl-D-alanine + UDP in the cytoplasm. UDP-N-acetylglucosamine-N-acetylmuramyl-(pentapeptide)pyrophosphoryl-undecaprenol N-acetylglucosamine transferase (EC 2.4.1.227), encoded by VICG_00157.

Citrate cycle (TCA cycle)
- Isocitrate + NADP+ => Oxalatosuccinate(3-) + H+ + NADPH in the cytoplasm. Isocitrate:NADP+ oxidoreductase (decarboxylating) Citrate cycle (TCA cycle) EC:1.1.1.42, encoded by VICG_00236.

Tyrosine, Tryptophan, and Phenylalanine Metabolism
- Anthranilate + 5-Phospho-alpha-D-ribose 1-diphosphate => Diphosphate + N-(5-Phospho-D-ribosyl)anthranilate in the cytoplasm. Anthranilate phosphoribosyltransferase (EC 2.4.2.18), encoded by VICG_00311.

NAD Metabolism
- H+ + Nicotinamide + 5-Phospho-alpha-D-ribose 1-diphosphate => NMN + Diphosphate in the cytoplasm. NMN synthetase (EC 2.4.2.12), encoded by VICG_00703.
- H2O + Nicotinate D-ribonucleotide => Nicotinate D-ribonucleoside + Phosphate in the cytoplasm. 5'-nucleotidase (EC 3.1.3.5, 3.1.3.-), encoded by VICG_00800 or VICG_01711 or VICG_01712 or VICG_02084.

Nicotinate and nicotinamide metabolism
- NMN + Diphosphate => Nicotinamide + 5-Phospho-alpha-D-ribose 1-diphosphate in the cytoplasm. Nicotinamide phosphoribosyltransferase (EC 2.4.2.12), encoded by VICG_00703.

Pyrimidine catabolism
- DTTP + H2O => DTDP + H+ + Phosphate in the extracellular. DTTP nucleotidohydrolase Pyrimidine metabolism EC:3.6.1.39 (EC 3.6.1.5), encoded by VICG_01391.

TETRAHYDROBIOPTERIN METABOLISM
- 2,5-Diaminopyrimidine nucleoside triphosphate + 4 H+ => 2,5-Diamino-6-(5-triphosphoryl-3,4-trihydroxy-2-oxopentyl)- amino-4-oxopyrimidine in the cytoplasm. GTP 7,8-8,9-dihydrolase Folate biosynthesis EC:3.5.4.16, encoded by VICG_01800.

Porphyrin and chlorophyll metabolism
- 4 Fe2+ + 4 H+ + O2 => 4 Iron (Fe3+) + 2 H2O in the extracellular. Fe(II):oxygen oxidoreductase Porphyrin and chlorophyll metabolism EC:1.16.3.1, encoded by VICG_01889.
- Heme O C49H56FeN4O5 + NADH + O2 => H2O + Heme A C49H55FeN4O6 + NAD+ in the cytoplasm. Heme O monooxygenase  mitochondrial, no gene assigned.

Pyruvate metabolism;Glyoxylate metabolism
- 2 Reduced ferredoxin => 2 Oxidized ferredoxin + Hydrogen + 2 H+ in the cytoplasm. (FeFe)-hydrogenase, cytoplasm (EC 1.12.7.2, 1.12.99.-), no gene assigned.

Glycolysis/Gluconeogensis/Butanoate metabolism
- H+ + Pyruvate + Thiamine diphosphate => 2-(alpha-Hydroxyethyl)thiamine diphosphate + CO2 in the cytoplasm. Acetolactate synthase (step 1), no gene assigned.

Galactose metabolism
- Beta D-Galactose => D-Galactose in the cytoplasm. Aldose 1-epimerase (galactose) (EC 5.1.3.3), no gene assigned.

Redox Metabolism
- 2 H+ [cytoplasm] + Menaquinol 8 [cytoplasm] + 0.5 O2 [cytoplasm] => H2O [cytoplasm] + 2 H+ [extracellular] + Menaquinone 8 [cytoplasm]. CYTBD2, no gene assigned.

Energy Metabolism
- 3 ADP [cytoplasm] + 10 H+ [extracellular] + 3 Phosphate [cytoplasm] => 3 ATP [cytoplasm] + 3 H2O [cytoplasm] + 7 H+ [cytoplasm]. ATP synthase (10 protons for three ATP), no gene assigned.

Fatty acid synthesis
- ATP + CoA + Decanoate (n-C10:0) => AMP + Decanoyl-CoA (n-C10:0CoA) + Diphosphate in the cytoplasm. Butyrate Coenzyme A Ligase, no gene assigned.

Phosphoglycerolipid metabolism
- CTP + H+ + 1-(9Z)-octadecenoyl,2-hexadecanoyl-sn-glycerol 3-phosphate => CDP-1-(11Z)-octadecenoyl,2-hexadecanoyl-sn-glycerol + Diphosphate in the cytoplasm. CDP-diacylglycerol synthase (18:1(9Z)/16:0), no gene assigned.

Selenoamino acid metabolism
- 6 Reduced ferredoxin + Selenite => 6 Oxidized ferredoxin + 3 H2O + 6 H+ + Selenide in the cytoplasm. Selenite:ferredoxin oxidoreductase, cytosol (EC 1.8.7.1), no gene assigned.

Carbon fixation
- Dihydroxyacetone phosphate + D-Erythrose 4-phosphate => Sedoheptulose 1,7-bisphosphate in the cytoplasm. Sedoheptulose 1,7-bisphosphate D-glyceraldehyde-3-phosphate-lyase (EC 4.1.2.13), no gene assigned.

Murein Recycling
- H2O + Two disacharide linked murein units, tripeptide crosslinked tripeptide (A2pm->A2pm) (middle of chain) => Two linked disacharide tripeptide murein units (uncrosslinked, middle of chain) in the extracellular. Murein L,D-endopeptidase (murein3px3p) (periplasm), no gene assigned.
- H2O + Two disacharide linked murein units, pentapeptide corsslinked tripeptide (A2pm->A2pm) (middle of chain) => Two linked disacharide pentapeptide and tripeptide murein units (uncrosslinked, middle of chain) in the extracellular. Murein L,D-endopeptidase (murein5px3p) (periplasm), no gene assigned.

Phenylalanine, tyrosine and tryptophan biosynthesis
- Anthranilate + 5-Phospho-alpha-D-ribose 1-diphosphate => H+ + Diphosphate + N-(5-Phospho-D-ribosyl)anthranilate in the cytoplasm. N-(5-Phospho-D-ribosyl)anthranilate:pyrophosphate phosphoribosyl-transferase (EC 2.4.2.18), encoded by VICG_00311.

Starch metabolism
- ATP + D-Glucose 1-phosphate => ADPglucose + Diphosphate in the cytoplasm. Glucose-1-phosphate adenylyltransferase (chloroplast) (EC 2.7.7.27), encoded by VICG_00053 or VICG_01629.

Lysine metabolism
- H2O + NADP+ + L Saccharopine => L 2 Aminoadipate 6 semialdehyde + L-Glutamate + H+ + NADPH in the cytoplasm. Saccharopine dehydrogenase (NAD, L-glutamate forming), mitochondrial (EC 1.5.1.10, 1.5.1.9), encoded by VICG_00298.

Glycolysis / Gluconeogenesis;Alanine and aspartate metabolism
- 2-(alpha-Hydroxyethyl)thiamine diphosphate + Lipoamide => S-Acetyldihydrolipoamide + Thiamine diphosphate in the cytoplasm. Pyruvate dehydrogenase (lipoamide), chloroplast irreversible (EC 1.2.4.1), no gene assigned.

Alternate Carbon and Nitrogen source, Dipeptide Metabolism
- H2O + Leucylleucine => 2 L-Leucine in the cytoplasm. Hydrolysis of Leucylleucine in the small intestine for cellular uptake (EC 3.4.13), no gene assigned.

Amino Acid Metabolism
- L-Homoserine + O-Phospho-L-serine => O-Phospho-L-homoserine + L-Serine in the cytoplasm. Phosphoserine:homoserine phosphotransferase, no gene assigned.

Glycine, serine and threonine metabolism;Lysine biosynthesis
- 4-Phospho-L-aspartate + H+ + NADPH => L-Aspartate 4-semialdehyde + NADP+ + Phosphate in the cytoplasm. Aspartate-semialdehyde dehydrogenase (EC 1.2.1.11), no gene assigned.

Sulfur metabolism
- H2O + O2 + Sulfite => Hydrogen peroxide + H+ + Sulfate in the cytoplasm. Sulfite oxidase (EC 1.8.3.1), no gene assigned.

Vitamins & Cofactor Biosynthesis
- L-Malate + NADP+ => H+ + NADPH + Oxaloacetate in the cytoplasm. MDHy (EC 1.1.1.299, 1.1.1.82), no gene assigned.

Glucan Metabolism
- Beta-1,3/1,4-glucan (Barley, n=6, Glc beta1->3,4 Glc) + 5 H2O => 6 D-Glucose in the cytoplasm. Glucan hydrolysis by beta-1,4- and beta-1,3 glucosidase, no gene assigned.
- Beta-1,3/1,4-glucan (Barley, n=1500, Glc beta1->3,4 Glc) + 249 H2O => 250 Beta-1,3/1,4-glucan (Barley, n=6, Glc beta1->3,4 Glc) in the extracellular. Glucan hydrolysis by beta-1,4- and beta-1,3 glucosidase, no gene assigned.